One subsystem of AGORA2 Escherichia coli KTE44, a genome-scale metabolic model of Escherichia coli KTE44, version 2.01: 6 reactions and 5 genes.

1. UDP-apiose:apigenin 7-O-beta-D-glucoside 2-O-beta-D-apiofuranosyltransferase
   Apigenin 7-O-beta-D-glucoside + UDP-apiose <-> Apigenin 7-O-[beta-D-apiosyl-(1->2)-beta-D-glucoside] + H+ + UDP  (cytosol)
   Genes: WGI_RS19830

2. ATP:L-arabinose 1-phosphotransferase
   L-arabinose + ATP <-> ADP + beta-L-Arabinose 1-phosphate  (cytosol)
   Genes: WGI_RS00325 or WP_000144073.1

3. a-galactosidase (melibiose), EC 3.2.1.22
   H2O + Melibiose -> D-Galactose + D-glucose  (cytosol)
   Genes: WGI_RS23590

4. a-galactosidase (stachyose), EC 3.2.1.22
   H2O + Stachyose <-> D-Galactose + Raffinose  (cytosol)
   Genes: WGI_RS23590

5. Raffinose galactohydrolase, EC 3.2.1.22
   H2O + Raffinose -> D-Galactose + Sucrose  (cytosol)
   Genes: WGI_RS23590

6. sucrose hydrolyzing enzyme, EC 3.2.1.26
   H2O + Sucrose -> D-Fructose + D-glucose  (cytosol)
   Genes: WGI_RS18385

Genes: WGI_RS19830, WGI_RS00325, WP_000144073.1, WGI_RS23590, WGI_RS18385

Subsystem: Plant polysaccharide degradation